microbacterium_CSC_031_model annotated_curated (pnnl-predictive-phenomics/concerto): Galactose metabolism
Organism: an organism or community that the file does not name
3 reactions.
The model file names no subsystems; reactions are grouped by the subsystem or pathway that their identifiers have in BiGG, VMH, KEGG or MetaCyc, so a group may be only a fragment of its pathway.

1. Galactose 1 phosphate uridylyltransferase, EC 2.7.7.10, 2.7.7.64
   Alpha-D-Galactose 1-phosphate [C_c] + H+ [cytosol] + UTP [C_c] <=> Diphosphate [C_c] + UDPgalactose [C_c]

2. Raffinose galactohydrolase, EC 3.2.1, 3.2.1.22
   H2O [cytosol] + Raffinose [C_c] => D-Galactose [C_c] + Sucrose [C_c]

3. R_UT6PT
   D-Tagatose 6-phosphate [C_c] + UTP [C_c] => H+ [cytosol] + D-Tagatose 1,6-biphosphate [C_c] + UDP [C_c]